A KEGG organism pathway
Organism: Xanthomonas sp. CPBF 426 (Prokaryotes > Bacteria > other Gammaproteobacteria > Xanthomonas)
Projected from a reference pathway through KEGG orthologs, so not all of it need apply to this organism.
Only part of this genome's gene assignments is listed here.

Genes:
  ligA (XSP_001657): DNA ligase (NAD+) [K01972; EC 6.5.1.2]
  polA (XSP_003913): DNA polymerase I [K02335; EC 2.7.7.7]
  dnaE (XSP_001442): DNA polymerase III subunit alpha [K02337; EC 2.7.7.7]
  dnaN (XSP_000002): DNA polymerase III subunit beta [K02338; EC 2.7.7.7]
  dnaQ (XSP_001049): DNA polymerase III subunit epsilon [K02342; EC 2.7.7.7]
  dnaX (XSP_001091): DNA polymerase III subunit gamma/tau [K02343; EC 2.7.7.7]
  rnhA (XSP_001048): ribonuclease HI [K03469; EC 3.1.26.4]

The pathway described above: DNA replication - Xanthomonas sp. CPBF 426
KEGG pathway xaz03030
Class: Genetic Information Processing > Replication and repair
